One subsystem of iCN718 strain model 480119.5, a genome-scale metabolic model of Acinetobacter baumannii strain 480119.5: 8 reactions.

Boundary reactions, cytosol, leaves the system: L-Methionine; protein; RNA c; Cav c; Phospholipid c; Lipids c; Lps c; Biomass: total.

Subsystem: Intracellular demand